One subsystem of bin1 (pavan-kumar-s/community_modelling), a genome-scale metabolic model of an organism or community that the file does not name: 15 reactions and 7 genes.

1. ATP:alpha-D-glucose-1-phosphate adenylyltransferase, EC 2.7.7.27
   ATP + Glucose-1-phosphate <=> PPi + ADPglucose  (cytosol)
   Genes: NODE_8_212207_213475

2. glycogen synthase (ADPGlc), EC 2.4.1.21
   ADPglucose + glycogen(n-1) => ADP + Glycogen  (cytosol)
   Genes: NODE_8_213493_214920

3. 1,4-alpha-glucan branching enzyme, EC 2.4.1.18
   Amylose <=> Glycogen  (cytosol)
   Genes: NODE_8_207970_210144

4. alpha-D-Glucose 1-phosphate 1,6-phosphomutase, EC 5.4.2.2, 2.7.5.1
   Glucose-1-phosphate <=> D-glucose-6-phosphate  (cytosol)
   Genes: NODE_1_293277_294629

5. D-glucose-6-phosphate aldose-ketose-isomerase, EC 5.3.1.9
   D-glucose-6-phosphate <=> D-fructose-6-phosphate  (cytosol)
   Genes: NODE_7_24117_25760

6. beta-D-Glucose 6-phosphate ketol-isomerase, EC 5.3.1.9
   beta-D-Glucose 6-phosphate <=> D-fructose-6-phosphate  (cytosol)
   Genes: NODE_7_24117_25760

7. alpha-D-Glucose 6-phosphate ketol-isomerase, EC 5.3.1.9
   D-glucose-6-phosphate <=> beta-D-Glucose 6-phosphate  (cytosol)
   Genes: NODE_7_24117_25760

8. alpha-D-glucose 1,6-phosphomutase, EC 5.4.2.2, 2.7.5.1
   Glucose-1-phosphate <=> beta-D-Glucose 6-phosphate  (cytosol)
   Genes: NODE_1_293277_294629

9. D-Ribose 1,5-phosphomutase, EC 5.4.2.7, 2.7.5.6
   Ribose 1-phosphate <=> ribose-5-phosphate  (cytosol)
   Genes: NODE_1_293277_294629 or NODE_5_105363_106583

10. alpha-D-Hexose 1-phosphate 1,6-phosphomutase, EC 5.4.2.2, 2.7.5.1
   alpha-D-Hexose 1-phosphate <=> alpha-D-Hexose 6-phosphate  (cytosol)
   Genes: NODE_1_293277_294629

11. 1,4-alpha-glucan branching enzyme (glycogen -> bglycogen), EC 2.4.1.18
   branching glycogen => Glycogen  (cytosol)
   Genes: NODE_8_207970_210144

12. D-Ribose 1,5-phosphomutase, EC 5.4.2.7, 2.7.5.6
   Ribose 1-phosphate <=> alpha-D-Ribose 5-phosphate  (cytosol)
   Genes: NODE_1_293277_294629 or NODE_5_105363_106583

13. alpha-D-Glucose 6-phosphate ketol-isomerase, EC 5.3.1.9
   6-O-phosphonato-alpha-D-glucopyranose <=> 6-O-phosphonato-beta-D-fructofuranose  (cytosol)
   Genes: NODE_7_24117_25760

14. rxn90051_c0, EC 2.4.1.21
   H2O + 4 ATP + 4 Glucose-1-phosphate => 4 PPi + 4 ADP + glycogen(n-1)  (cytosol)
   Genes: NODE_8_213493_214920

15. debranching enzyme, glycogen α-1,6-glucanohydrolase, EC 3.2.1.68
   H2O + Glycogen => Maltose + Amylotriose  (extracellular space)
   Genes: NODE_8_210114_211967

Subsystem: starch biosynthesis